Reactions with no subsystem in Veillonella sp. CAG:933 (metagenomic species pangenome msp_0483) (part 1 of 3)
Subsystem of Gut microbiome atlas model msp_0483, a genome-scale metabolic model of Veillonella sp. CAG:933 (metagenomic species pangenome msp_0483). It holds 502 reactions.

1. Cyclobutadipyrimidine (in DNA) pyrimidine-lyase, EC 4.1.99.3
   Cyclobutadipyrimidine <-> 2 H+ + 2 Pyrimidine 5'-deoxynucleotide  (cytosol)

2. Triphosphate phosphohydrolase, EC 3.6.1.25, 3.6.1.1
   Phosphate + PPi -> H2O + Triphosphate  (cytosol)

3. ATP:polyphosphate phosphotransferase, EC 2.7.4.1
   ADP + H+ + Triphosphate -> ATP + PPi  (cytosol)

4. adenylate kinase (Inorganic triphosphate), EC 2.7.4.3
   AMP + H+ + Triphosphate <-> ADP + PPi  (cytosol)

5. Adenosine 3',5'-bisphosphate 3'(2')-phosphohydrolase, EC 3.1.3.7
   H2O + Adenosine 3-5-bisphosphate -> Phosphate + AMP + H+  (cytosol)

6. S-Adenosyl-L-homocysteine aminohydrolase, EC 3.5.4.28
   NH3 + S-Inosyl-L-homocysteine -> H2O + S-Adenosyl-homocysteine + H+  (cytosol)

7. S-Adenosyl-L-methionine:uroporphyrin-III C-methyltransferase, EC 2.1.1.107
   2 S-Adenosyl-L-methionine + 2 H+ + Uroporphyrin III <-> 2 S-Adenosyl-homocysteine + Sirohydrochlorin  (cytosol)

8. S-adenosyl-L-methionine:cobalt-factor-II C20-methyltransferase, EC 2.1.1.151
   S-Adenosyl-L-methionine + Cobalt-precorrin 2 <-> S-Adenosyl-homocysteine + H+ + Cobalt-precorrin 3  (cytosol)

9. precorrin-6Y C5,15-methyltransferase (decarboxylating), EC 2.1.1.132
   2 S-Adenosyl-L-methionine + Cobalt-precorrin 6B <-> CO2 + 2 S-Adenosyl-homocysteine + H+ + Cobalt-precorrin 8  (cytosol)

10. uroporphyrinogen methyltransferase, EC 2.1.1.107
   2 S-Adenosyl-L-methionine + UroporphyrinogenIII <-> 2 S-Adenosyl-homocysteine + 4 H+ + Sirohydrochlorin  (cytosol)

11. sirohydrochlorin ferrochelatase
   Fe2+ + Sirohydrochlorin <-> 2 H+ + Siroheme  (cytosol)

12. Biomass_Bacteria
   54.613 H2O + 59.98 ATP + 0.001787 NAD + 4.5e-05 NADH + 0.000335 NADPH + 0.000112 NADP + 0.000168 CoA + 0.01128 NH3 + 0.000223 FAD + 0.000223 Pyridoxal phosphate + 0.000223 S-Adenosyl-L-methionine + 0.000279 Acetyl-CoA + 0.2557 L-Glutamate + 0.000223 Heme + 0.003008 Mn2+ + 0.5953 Glycine + 0.003008 Zn2+ + 0.4991 L-Alanine + 0.2091 GTP + 0.3334 L-Lysine + 0.2342 L-Aspartate + 0.000223 GSH + 0.00376 Sulfate + 0.2874 L-Arginine + 0.1298 CTP + 0.2557 L-Glutamine + 0.2097 L-Serine + 0.000223 TPP + 0.003008 Cu2+ + 0.1493 L-Methionine + 0.1401 UTP + 0.004512 Ca2+ + 0.05523 L-Tryptophan + 0.18 L-Phenylalanine + 0.134 L-Tyrosine + 3.1e-05 Malonyl-CoA + 9.8e-05 Succinyl-CoA + 0.08899 L-Cysteine + 0.000223 Tetrahydrofolate + 0.004512 Cl- + 0.4378 L-Leucine + 0.02481 dATP + 0.03327 Putrescine + 0.0921 L-Histidine + 0.000223 5-10-Methylenetetrahydrofolate + 0.2148 L-Proline + 0.2342 L-Asparagine + 0.003008 Co2+ + 0.4119 L-Valine + 0.2465 L-Threonine + 0.000223 10-Formyltetrahydrofolate + 0.000223 Chorismate + 0.000223 Riboflavin + 0.02561 dGTP + 0.007519 Mg + 0.006744 Spermidine + 0.2823 L-Isoleucine + 0.000223 5-Methyltetrahydrofolate + 0.02561 dCTP + 0.02481 TTP + 0.000223 Siroheme + 5.5e-05 Bactoprenyl diphosphate + 0.006767 Fe2+ + 0.006767 fe3 + 0.001345 two linked disacharide tripeptide murein units (uncrosslinked, middle of chain) + 0.000605 two disacharide linked murein units, tripeptide crosslinked tetrapeptide (A2pm->D-ala) (middle of chain) + 0.005381 two linked disacharide tetrapeptide murein units (uncrosslinked, middle of chain) + 0.005448 two disacharide linked murein units, tetrapeptide corsslinked tetrapeptide (A2pm->D-ala) (middle of chain) + 0.000673 three disacharide linked murein units (tetrapeptide crosslinked tetrapeptide (A2pm->D-ala) & tetrapeptide corsslinked tetrapeptide (A2pm->D-ala)) (middle of chain) -> 59.81 ADP + 58.8062 Phosphate + 0.7498 PPi + 59.81 H+ + Biomass  (cytosol)

13. 2,3-Diaminopropionate ammonia-lyase, EC 4.3.1.15
   H2O + H+ + 2,3-Diaminopropionate -> 2 NH3 + Pyruvate  (cytosol)

14. Cystathionine L-homocysteine-lyase (deaminating), EC 4.4.1.8
   H2O + Cystathionine <-> NH3 + Pyruvate + Homocysteine  (cytosol)

15. 2-Acetolactate pyruvate-lyase (carboxylating), EC 2.2.1.6
   TPP + ALCTT <-> Pyruvate + 2-Hydroxyethyl-ThPP  (cytosol)

16. rxn05938, EC 1.2.7.1
   CoA + Pyruvate + Oxidizedferredoxin -> CO2 + Acetyl-CoA + H+ + Reducedferredoxin  (cytosol)

17. Acetyl-CoA:citrate CoA-transferase, EC 2.8.3.10
   Acetyl-CoA + Citrate <-> Acetate + (3S)-Citryl-CoA  (cytosol)

18. Acetate:citrate-(pro-3S)-lyase(thiol-form) ligase (AMP-forming), EC 6.2.1.22
   ATP + Acetate + H+ + Citrate (pro-3S)-lyase (thiol form) <-> PPi + AMP + Citrate (pro-3S)-lyase (acetyl form)  (cytosol)

19. Acetyl-CoA:maltose O-acetyltransferase, EC 2.3.1.79
   Acetyl-CoA + Maltose -> CoA + Acetyl-maltose  (cytosol)

20. D-glucose O-acetyltransferase, EC 2.3.1.79
   Acetyl-CoA + D-Glucose -> CoA + 6-Acetyl-D-glucose  (cytosol)

21. Acetyl-CoA:histone acetyltransferase, EC 2.3.1.48
   Acetyl-CoA + Histone-L-lysine -> CoA + Acetylhistone  (cytosol)

22. acetyl-CoA:phosphinothricin N-acetyltransferase, EC 2.3.1.183
   Acetyl-CoA + Phosphinothricin <-> CoA + N-Acetylphinothricin  (cytosol)

23. L-Glutamate:ferredoxin oxidoreductase (transaminating), EC 1.4.7.1
   2 L-Glutamate + Oxidizedferredoxin <-> 2-Oxoglutarate + L-Glutamine + 2 H+ + Reducedferredoxin  (cytosol)

24. 4-Hydroxy-L-glutamate:2-oxoglutarate aminotransferase, EC 2.6.1.23, 2.6.1.1
   2-Oxoglutarate + 4-Hydroxy-L-glutamate <-> L-Glutamate + 4-Hydroxy-2-oxoglutarate  (cytosol)

25. 10-Formyltetrahydrofolate:L-glutamate ligase (ADP-forming), EC 6.3.2.12, 6.3.2.17
   ATP + L-Glutamate + 10-Formyltetrahydrofolate -> ADP + Phosphate + H+ + 10-Formyl-THF-L-glutamate  (cytosol)

26. 10-Formyltetrahydrofolyl L-glutamate:L-glutamate gamma-ligase, EC 6.3.2.17
   ATP + L-Glutamate + 10-Formyl-THF-L-glutamate -> ADP + Phosphate + H+ + 10-Formyl-THF-polyglutamate  (cytosol)

27. Aromatic-amino-acid:2-oxoglutarate aminotransferase, EC 2.6.1.57
   L-Glutamate + Aromatic oxo acid -> 2-Oxoglutarate + 3 H+ + Aromatic amino acid  (cytosol)

28. 2-oxoglutarate synthase (rev), EC 1.2.7.3
   CO2 + H+ + Succinyl-CoA + Reducedferredoxin <-> CoA + 2-Oxoglutarate + Oxidizedferredoxin  (cytosol)

29. rxn11732, EC 1.1.1.95
   NADH + 2-Oxoglutarate + H+ -> NAD + 2-Hydroxyglutarate  (cytosol)

30. D-Lysine:2-oxoglutarate aminotransferase, EC 2.6.1.21
   2-Oxoglutarate + D-Lysine <-> L-Glutamate + 2-Oxo-6-aminocaproate  (cytosol)

31. Reduced ferredoxin:H+ oxidoreductase, EC 1.12.7.2
   2 Oxidizedferredoxin + H2 -> 2 H+ + 2 Reducedferredoxin  (cytosol)

32. 2-oxobutanoate:ferredoxin 2-oxidoreductase (CoA-propionylating), EC 1.2.7.1, 1.2.7.2
   CoA + 2-Oxobutyrate + Oxidizedferredoxin <-> CO2 + H+ + Propionyl-CoA + Reducedferredoxin  (cytosol)

33. Phosphoenolpyruvate:protein-L-histidine N-pros-phosphotransferase, EC 2.7.3.9
   Pyruvate + H+ + Protein N-pros-phosphohistidine -> Phosphoenolpyruvate + Protein histidine  (cytosol)

34. CTP:pyruvate O2-phosphotransferase, EC 2.7.1.40
   Phosphoenolpyruvate + CDP -> Pyruvate + CTP  (cytosol)

35. PDH2, EC 1.2.7.1
   CoA + Pyruvate + FMN + H+ -> CO2 + Acetyl-CoA + FMNH2  (cytosol)

36. TMDSf, EC 2.1.1.45
   5-10-Methylenetetrahydrofolate + dUMP + FMNH2 <-> FMN + Tetrahydrofolate + dTMP  (cytosol)

37. 5,6,7,8-Tetrahydrofolate:NAD+ oxidoreductase, EC 1.5.1.3
   NAD + Tetrahydrofolate -> NADH + 3 H+ + Folate  (cytosol)

38. 5,6,7,8-Tetrahydrofolate:NADP+ oxidoreductase, EC 1.5.1.3
   NADP + Tetrahydrofolate -> NADPH + 3 H+ + Folate  (cytosol)

39. 4-oxalcitromalate aldolase, EC 4.1.3.17
   4-oxalcitromalate <-> Pyruvate + Oxaloacetate  (cytosol)

40. rxn90004, EC 2.7.1.40
   Pyruvate + dCTP <-> Phosphoenolpyruvate + dCDP  (cytosol)

41. UTP:pyruvate O2-phosphotransferase, EC 2.7.1.40
   UDP + Phosphoenolpyruvate -> Pyruvate + UTP  (cytosol)

42. rxn90005, EC 2.7.1.40
   Pyruvate + TTP <-> Phosphoenolpyruvate + dTDP  (cytosol)

43. ITP:pyruvate O2-phosphotransferase, EC 2.7.1.40
   Phosphoenolpyruvate + IDP -> Pyruvate + ITP  (cytosol)

44. ITP:D-fructose-6-phosphate 1-phosphotransferase, EC 2.7.1.11
   ITP + D-fructose-6-phosphate -> IDP + D-fructose-1,6-bisphosphate  (cytosol)

45. adentylate kinase (ITP), EC 2.7.4.3
   AMP + ITP <-> ADP + IDP  (cytosol)

46. ITP:Sedoheptulose 7-phosphate 1-phosphotransferase, EC 2.7.1.11
   ITP + Sedoheptulose7-phosphate -> IDP + Sedoheptulose 1,7-bisphosphate  (cytosol)

47. UTP:D-fructose-6-phosphate 1-phosphotransferase, EC 2.7.1.11
   UTP + D-fructose-6-phosphate -> UDP + D-fructose-1,6-bisphosphate  (cytosol)

48. UTP:Sedoheptulose 7-phosphate 1-phosphotransferase, EC 2.7.1.11
   UTP + Sedoheptulose7-phosphate -> UDP + Sedoheptulose 1,7-bisphosphate  (cytosol)

49. UDP-N-acetylglucosamine diphosphorylase, EC 2.7.7.23
   UTP + N-Acetyl-D-glucosamine1-phosphate <-> PPi + UDP-N-acetyl-D-galactosamine  (cytosol)

50. CTP:D-fructose-6-phosphate 1-phosphotransferase, EC 2.7.1.11
   CTP + D-fructose-6-phosphate -> CDP + D-fructose-1,6-bisphosphate  (cytosol)

51. CTP:Sedoheptulose 7-phosphate 1-phosphotransferase, EC 2.7.1.11
   CTP + Sedoheptulose7-phosphate -> CDP + Sedoheptulose 1,7-bisphosphate  (cytosol)

52. CTP:N-acylneuraminate cytidylyltransferase, EC 2.7.7.43
   CTP + N-Acylneuraminate -> PPi + CMP-N-acylneuraminate  (cytosol)

53. CDP-diacylglycerol synthetase (n-C12:0), EC 2.7.7.41
   CTP + 1,2-didodecanoyl-sn-glycerol 3-phosphate <-> PPi + CDP-1,2-didodecanoylglycerol  (cytosol)

54. Phosphatidylserine syntase (n-C12:0), EC 2.7.8.8
   L-Serine + CDP-1,2-didodecanoylglycerol -> CMP + H+ + phosphatidylserine didodecanoyl  (cytosol)

55. Phosphatidylserine decarboxylase (n-C12:0), EC 4.1.1.65
   2 H+ + phosphatidylserine didodecanoyl <-> CO2 + phosphatidylethanolamine didodecanoyl  (cytosol)

56. Phospholipase A1 (phosphatidylethanolamine, n-C12:0) (periplasm), EC 3.1.1.32
   H2O + phosphatidylethanolamine didodecanoyl -> H+ + ddca + 2-Acyl-sn-glycero-3-phosphoethanolamine dodecanoyl  (cytosol)

57. fatty-acid-CoA ligase (dodecanoate transport via vectoral Co-A coupling), EC 6.2.1.3
   ATP + CoA + H+ + ddca -> PPi + AMP + Lauroyl-CoA  (cytosol)

58. Lysophospholipase L2 (2-acylglycerophosphoethanolamine, n-C12:0), EC 3.1.1.5
   H2O + 2-Acyl-sn-glycero-3-phosphoethanolamine dodecanoyl -> H+ + Glycerophosphoethanolamine + ddca  (cytosol)

59. Phospholipase A2 (phosphatidylethanolamine, n-C12:0) (periplasm), EC 3.1.1.4
   H2O + phosphatidylethanolamine didodecanoyl -> H+ + ddca + 1-Acyl-sn-glycero-3-phosphoethanolamine dodecanoyl  (cytosol)

60. Lysophospholipase L1 (2-acylglycerophosphoethanolamine, n-C12:0) (periplasm), EC 3.1.1.5
   H2O + 1-Acyl-sn-glycero-3-phosphoethanolamine dodecanoyl -> H+ + Glycerophosphoethanolamine + ddca  (cytosol)

61. CDP-diacylglycerol synthetase (n-C14:0), EC 2.7.7.41
   CTP + 1,2-ditetradecanoyl-sn-glycerol 3-phosphate <-> PPi + CDP-1,2-ditetradecanoylglycerol  (cytosol)

62. Phosphatidylserine syntase (n-C14:0), EC 2.7.8.8
   L-Serine + CDP-1,2-ditetradecanoylglycerol -> CMP + H+ + phosphatidylserine ditetradecanoyl  (cytosol)

63. Phosphatidylserine decarboxylase (n-C14:0), EC 4.1.1.65
   2 H+ + phosphatidylserine ditetradecanoyl <-> CO2 + phosphatidylethanolamine ditetradecanoyl  (cytosol)

64. Phospholipase A1 (phosphatidylethanolamine, n-C14:0) (periplasm), EC 3.1.1.32
   H2O + phosphatidylethanolamine ditetradecanoyl -> H+ + Myristic acid + 2-Acyl-sn-glycero-3-phosphoethanolamine tetradecanoyl  (cytosol)

65. Lysophospholipase L2 (2-acylglycerophosphoethanolamine, n-C14:0), EC 3.1.1.5
   H2O + 2-Acyl-sn-glycero-3-phosphoethanolamine tetradecanoyl -> H+ + Glycerophosphoethanolamine + Myristic acid  (cytosol)

66. Phospholipase A2 (phosphatidylethanolamine, n-C14:0) (periplasm), EC 3.1.1.4
   H2O + phosphatidylethanolamine ditetradecanoyl -> H+ + Myristic acid + 1-Acyl-sn-glycero-3-phosphoethanolamine tetradecanoyl  (cytosol)

67. Lysophospholipase L1 (2-acylglycerophosphoethanolamine, n-C14:0) (periplasm), EC 3.1.1.5
   H2O + 1-Acyl-sn-glycero-3-phosphoethanolamine tetradecanoyl -> H+ + Glycerophosphoethanolamine + Myristic acid  (cytosol)

68. CDP-diacylglycerol synthetase (n-C14:1), EC 2.7.7.41
   CTP + 1,2-ditetradec-7-enoyl-sn-glycerol 3-phosphate <-> PPi + CDP-1,2-ditetradec-7-enoylglycerol  (cytosol)

69. Phosphatidylserine syntase (n-C14:1), EC 2.7.8.8
   L-Serine + CDP-1,2-ditetradec-7-enoylglycerol -> CMP + H+ + phosphatidylserine ditetradec-7-enoyl  (cytosol)

70. Phosphatidylserine decarboxylase (n-C14:1), EC 4.1.1.65
   2 H+ + phosphatidylserine ditetradec-7-enoyl <-> CO2 + phosphatidylethanolamine ditetradec-7-enoyl  (cytosol)

71. Phospholipase A1 (phosphatidylethanolamine, n-C14:1) (periplasm), EC 3.1.1.32
   H2O + phosphatidylethanolamine ditetradec-7-enoyl -> H+ + tetradecenoate + 2-Acyl-sn-glycero-3-phosphoethanolamine tetradec-7-enoyl  (cytosol)

72. fatty-acid-CoA ligase (tetradecenoate transport via vectoral Co-A coupling), EC 6.2.1.3
   ATP + CoA + H+ + tetradecenoate -> PPi + AMP + Tetradecenoyl-CoA  (cytosol)

73. Lysophospholipase L2 (2-acylglycerophosphoethanolamine, n-C14:1), EC 3.1.1.5
   H2O + 2-Acyl-sn-glycero-3-phosphoethanolamine tetradec-7-enoyl -> H+ + Glycerophosphoethanolamine + tetradecenoate  (cytosol)

74. Phospholipase A2 (phosphatidylethanolamine, n-C14:1) (periplasm), EC 3.1.1.4
   H2O + phosphatidylethanolamine ditetradec-7-enoyl -> H+ + tetradecenoate + 1-Acyl-sn-glycero-3-phosphoethanolamine tetradec-7-enoyl  (cytosol)

75. Lysophospholipase L1 (2-acylglycerophosphoethanolamine, n-C14:1) (periplasm), EC 3.1.1.5
   H2O + 1-Acyl-sn-glycero-3-phosphoethanolamine tetradec-7-enoyl -> H+ + Glycerophosphoethanolamine + tetradecenoate  (cytosol)

76. CDP-diacylglycerol synthetase (n-C16:0), EC 2.7.7.41
   CTP + 1,2-dihexadecanoyl-sn-glycerol 3-phosphate <-> PPi + CDP-1,2-dihexadecanoylglycerol  (cytosol)

77. Phosphatidylserine syntase (n-C16:0), EC 2.7.8.8
   L-Serine + CDP-1,2-dihexadecanoylglycerol -> CMP + H+ + phosphatidylserine dihexadecanoyl  (cytosol)

78. Phosphatidylserine decarboxylase (n-C16:0), EC 4.1.1.65
   2 H+ + phosphatidylserine dihexadecanoyl <-> CO2 + phosphatidylethanolamine dihexadecanoyl  (cytosol)

79. Phospholipase A1 (phosphatidylethanolamine, n-C16:0) (periplasm), EC 3.1.1.32
   H2O + phosphatidylethanolamine dihexadecanoyl -> H+ + Palmitate + 2-Acyl-sn-glycero-3-phosphoethanolamine (n-C16:0)  (cytosol)

80. Lysophospholipase L2 (2-acylglycerophosphoethanolamine, n-C16:0), EC 3.1.1.5
   H2O + 2-Acyl-sn-glycero-3-phosphoethanolamine (n-C16:0) -> H+ + Palmitate + Glycerophosphoethanolamine  (cytosol)

81. Phospholipase A2 (phosphatidylethanolamine, n-C16:0) (periplasm), EC 3.1.1.4
   H2O + phosphatidylethanolamine dihexadecanoyl -> H+ + Palmitate + 1-Acyl-sn-glycero-3-phosphoethanolamine hexadecanoyl  (cytosol)

82. Lysophospholipase L1 (2-acylglycerophosphoethanolamine, n-C16:0) (periplasm), EC 3.1.1.5
   H2O + 1-Acyl-sn-glycero-3-phosphoethanolamine hexadecanoyl -> H+ + Palmitate + Glycerophosphoethanolamine  (cytosol)

83. CDP-diacylglycerol synthetase (n-C16:1), EC 2.7.7.41
   CTP + 1,2-dihexadec-9-enoyl-sn-glycerol 3-phosphate <-> PPi + CDP-1,2-dihexadec-9-enoylglycerol  (cytosol)

84. Phosphatidylserine syntase (n-C16:1), EC 2.7.8.8
   L-Serine + CDP-1,2-dihexadec-9-enoylglycerol -> CMP + H+ + phosphatidylserine dihexadec-9-enoyl  (cytosol)

85. Phosphatidylserine decarboxylase (n-C16:1), EC 4.1.1.65
   2 H+ + phosphatidylserine dihexadec-9-enoyl <-> CO2 + phosphatidylethanolamine dihexadec-9enoyl  (cytosol)

86. cyclopropane fatty acid synthase (Phosphatidylethanolamine, n-C16:0), EC 2.1.1.79
   2 S-Adenosyl-L-methionine + phosphatidylethanolamine dihexadec-9enoyl -> 2 S-Adenosyl-homocysteine + 3 H+ + cyclopropane phosphatidylethanolamine dihexadec-9,10-cyclo-anoyl  (cytosol)

87. Phospholipase A1 (phosphatidylethanolamine, n-C16:1) (periplasm), EC 3.1.1.32
   H2O + phosphatidylethanolamine dihexadec-9enoyl -> H+ + hexadecenoate + 2-Acyl-sn-glycero-3-phosphoethanolamine hexadec-9-enoyl  (cytosol)

88. fatty-acid-CoA ligase (hexadecenoate transport via vectoral Co-A coupling), EC 6.2.1.3
   ATP + CoA + H+ + hexadecenoate -> PPi + AMP + Hexadecenoyl-CoA  (cytosol)

89. Lysophospholipase L2 (2-acylglycerophosphoethanolamine, n-C16:1), EC 3.1.1.5
   H2O + 2-Acyl-sn-glycero-3-phosphoethanolamine hexadec-9-enoyl -> H+ + Glycerophosphoethanolamine + hexadecenoate  (cytosol)

90. Phospholipase A2 (phosphatidylethanolamine, n-C16:1) (periplasm), EC 3.1.1.4
   H2O + phosphatidylethanolamine dihexadec-9enoyl -> H+ + hexadecenoate + 1-Acyl-sn-glycero-3-phosphoethanolamine hexadec-9-enoyl  (cytosol)

91. Lysophospholipase L1 (2-acylglycerophosphoethanolamine, n-C16:1) (periplasm), EC 3.1.1.5
   H2O + 1-Acyl-sn-glycero-3-phosphoethanolamine hexadec-9-enoyl -> H+ + Glycerophosphoethanolamine + hexadecenoate  (cytosol)

92. CDP-diacylglycerol synthetase (n-C18:0), EC 2.7.7.41
   CTP + 1,2-dioctadecanoyl-sn-glycerol 3-phosphate <-> PPi + CDP-1,2-dioctadecanoylglycerol  (cytosol)

93. Phosphatidylserine syntase (n-C18:0), EC 2.7.8.8
   L-Serine + CDP-1,2-dioctadecanoylglycerol -> CMP + H+ + phosphatidylserine dioctadecanoyl  (cytosol)

94. Phosphatidylserine decarboxylase (n-C18:0), EC 4.1.1.65
   2 H+ + phosphatidylserine dioctadecanoyl <-> CO2 + phosphatidylethanolamine dioctadecanoyl  (cytosol)

95. Phospholipase A1 (phosphatidylethanolamine, n-C18:0) (periplasm), EC 3.1.1.32
   H2O + phosphatidylethanolamine dioctadecanoyl -> H+ + ocdca + 2-Acyl-sn-glycero-3-phosphoethanolamine (n-C18:0)  (cytosol)

96. fatty-acid-CoA ligase (octadecanoate transport via vectoral Co-A coupling), EC 6.2.1.3
   ATP + CoA + H+ + ocdca -> PPi + AMP + strcoa  (cytosol)

97. G3POA_BS, EC 2.3.1.15
   Glycerol-3-phosphate + 0.1 Palmitoyl-CoA + 0.03 strcoa + 0.03 Myristoyl-CoA + 0.07 fa11coa + 0.17 fa12coa + 0.01 fa1coa + 0.2 fa3coa + 0.34 fa4coa + 0.05 fa6coa <-> CoA + 0.01 1ag3p_BS  (cytosol)

98. glycerol-3-phosphate O-acyltransferase, EC 2.3.1.15
   Glycerol-3-phosphate + 0.1 Palmitoyl-CoA + 0.03 strcoa + 0.03 Myristoyl-CoA + 0.07 Iso-C17:0 CoA + 0.17 Anteiso-C17:0 CoA + 0.01 Iso-C14:0 CoA + 0.2 Iso-C15:0 CoA + 0.34 Anteiso-C15:0 CoA + 0.05 Iso-C16:0 CoA <-> CoA + 0.01 1ag3p_BS  (cytosol)

99. stearoyl-1-acylglycerol-3-phosphate O-acyltransferase, EC 2.3.1.51
   strcoa + 1-octadecanoyl-sn-glycerol 3-phosphate -> CoA + 1,2-dioctadecanoyl-sn-glycerol 3-phosphate  (cytosol)

100. Phospholipase A1 (phosphatidate, n-C18:0) (periplasm), EC 3.1.1.32
   H2O + 1,2-dioctadecanoyl-sn-glycerol 3-phosphate -> H+ + ocdca + 2-octadecanoyl-sn-glycerol 3-phosphate  (cytosol)

101. Phospholipase A2 (phosphatidylethanolamine, n-C18:0) (periplasm), EC 3.1.1.4
   H2O + phosphatidylethanolamine dioctadecanoyl <-> 3 H+ + ocdca + L-2-Lysophosphatidylethanolamine  (cytosol)

102. Lysophospholipase L1 (2-acylglycerophosphoethanolamine, n-C18:0) (periplasm), EC 3.1.1.5
   H2O + H+ + L-2-Lysophosphatidylethanolamine -> Glycerophosphoethanolamine + ocdca  (cytosol)

103. Lysophospholipase L1 (2-acylglycerophosphoethanolamine, n-C18:1) (periplasm), EC 3.1.1.5
   H2O + L-2-Lysophosphatidylethanolamine -> H+ + Glycerophosphoethanolamine + octadecenoate  (cytosol)

104. fatty-acid-CoA ligase (octadecenoate transport via vectoral Co-A coupling), EC 6.2.1.3
   ATP + CoA + H+ + octadecenoate -> PPi + AMP + Octadecenoyl-CoA  (cytosol)

105. Lysophospholipase L2 (2-acylglycerophosphotidate, n-C18:0), EC 3.1.1.5
   H2O + 2-octadecanoyl-sn-glycerol 3-phosphate -> H+ + Glycerol-3-phosphate + ocdca  (cytosol)

106. glycerol-3-phosphate acyltransferase (C12:0), EC 2.3.1.15
   Glycerol-3-phosphate + Dodecanoyl-ACP -> ACP + 1-dodecanoyl-sn-glycerol 3-phosphate  (cytosol)

107. tetradecanoyl-ACP:[acyl-carrier-protein] transferase, EC 2.3.1.1
   CoA + Myristoyl-ACP <-> Myristoyl-CoA + ACP  (cytosol)

108. myristoyl-glycerol-3-phosphate O-acyltransferase, EC 2.3.1.15
   Glycerol-3-phosphate + Myristoyl-CoA -> CoA + 1-tetradecanoyl-sn-glycerol 3-phosphate  (cytosol)

109. 1-tetradecanoyl-sn-glycerol 3-phosphate O-acyltransferase (n-C14:0), EC 2.3.1.51
   Myristoyl-ACP + 1-tetradecanoyl-sn-glycerol 3-phosphate -> ACP + 1,2-ditetradecanoyl-sn-glycerol 3-phosphate  (cytosol)

110. 1-tetradec-7-enoyl-sn-glycerol 3-phosphate O-acyltransferase (n-C14:1), EC 2.3.1.51
   Tetradecenoyl-ACP + 1-tetradec-7-enoyl-sn-glycerol 3-phosphate <-> ACP + 1,2-ditetradec-7-enoyl-sn-glycerol 3-phosphate  (cytosol)

111. 1-octadec-7-enoyl-sn-glycerol 3-phosphate O-acyltransferase (n-C18:1), EC 2.3.1.51
   Octadecenoyl-ACP + 1-octadec-11-enoyl-sn-glycerol 3-phosphate <-> ACP + 1,2-dioctadec-11-enoyl-sn-glycerol 3-phosphate  (cytosol)

112. glycerol-3-phosphate acyltransferase (C14:1), EC 2.3.1.15
   Glycerol-3-phosphate + Tetradecenoyl-ACP <-> ACP + 1-tetradec-7-enoyl-sn-glycerol 3-phosphate  (cytosol)

113. glycerol-3-phosphate acyltransferase (C18:1), EC 2.3.1.15
   Glycerol-3-phosphate + Octadecenoyl-ACP <-> ACP + 1-octadec-11-enoyl-sn-glycerol 3-phosphate  (cytosol)

114. Lysophospholipase L1 (2-acylglycerophosphotidate, n-C18:1) (periplasm), EC 3.1.1.5
   H2O + 1-octadec-11-enoyl-sn-glycerol 3-phosphate -> H+ + Glycerol-3-phosphate + octadecenoate  (cytosol)

115. glycerol-3-phosphate acyltransferase (C14:0), EC 2.3.1.15
   Glycerol-3-phosphate + Myristoyl-ACP -> ACP + 1-tetradecanoyl-sn-glycerol 3-phosphate  (cytosol)

116. Lysophospholipase L1 (2-acylglycerophosphotidate, n-C14:0) (periplasm), EC 3.1.1.5
   H2O + 1-tetradecanoyl-sn-glycerol 3-phosphate -> H+ + Glycerol-3-phosphate + Myristic acid  (cytosol)

117. glycerol-3-phosphate acyltransferase (C16:0), EC 2.3.1.15
   Glycerol-3-phosphate + Palmitoyl-ACP -> ACP + 1-hexadecanoyl-sn-glycerol 3-phosphate  (cytosol)

118. 1-hexadecanoyl-sn-glycerol 3-phosphate O-acyltransferase (n-C16:0), EC 2.3.1.51
   Palmitoyl-ACP + 1-hexadecanoyl-sn-glycerol 3-phosphate -> ACP + 1,2-dihexadecanoyl-sn-glycerol 3-phosphate  (cytosol)

119. Phospholipase A1 (phosphatidate, n-C16:0) (periplasm), EC 3.1.1.32
   H2O + 1,2-dihexadecanoyl-sn-glycerol 3-phosphate -> H+ + Palmitate + 2-hexadecanoyl-sn-glycerol 3-phosphate  (cytosol)

120. Lysophospholipase L2 (2-acylglycerophosphotidate, n-C16:0), EC 3.1.1.5
   H2O + 2-hexadecanoyl-sn-glycerol 3-phosphate -> H+ + Glycerol-3-phosphate + Palmitate  (cytosol)

121. glycerol-3-phosphate acyltransferase (C16:1), EC 2.3.1.15
   Glycerol-3-phosphate + Hexadecenoyl-ACP -> ACP + 1-hexadec-9-enoyl-sn-glycerol 3-phosphate  (cytosol)

122. 1-hexadec-7-enoyl-sn-glycerol 3-phosphate O-acyltransferase (n-C16:1), EC 2.3.1.51
   Hexadecenoyl-ACP + 1-hexadec-9-enoyl-sn-glycerol 3-phosphate -> ACP + 1,2-dihexadec-9-enoyl-sn-glycerol 3-phosphate  (cytosol)

123. Phospholipase A1 (phosphatidate, n-C16:1) (periplasm), EC 3.1.1.32
   H2O + 1,2-dihexadec-9-enoyl-sn-glycerol 3-phosphate -> H+ + hexadecenoate + 2-hexadec-9-enoyl-sn-glycerol 3-phosphate  (cytosol)

124. Lysophospholipase L2 (2-acylglycerophosphotidate, n-C16:1), EC 3.1.1.5
   H2O + 2-hexadec-9-enoyl-sn-glycerol 3-phosphate -> H+ + Glycerol-3-phosphate + hexadecenoate  (cytosol)

125. glycerol-3-phosphate acyltransferase (C18:0), EC 2.3.1.15
   Glycerol-3-phosphate + Octadecanoyl-ACP -> ACP + 1-octadecanoyl-sn-glycerol 3-phosphate  (cytosol)

126. 1-octadecanoyl-sn-glycerol 3-phosphate O-acyltransferase (n-C18:0), EC 2.3.1.51
   Octadecanoyl-ACP + 1-octadecanoyl-sn-glycerol 3-phosphate -> ACP + 1,2-dioctadecanoyl-sn-glycerol 3-phosphate  (cytosol)

127. Phospholipase A2 (phosphatidate, n-C18:0) (periplasm), EC 3.1.1.4
   H2O + 1,2-dioctadecanoyl-sn-glycerol 3-phosphate -> H+ + ocdca + 1-octadecanoyl-sn-glycerol 3-phosphate  (cytosol)

128. Lysophospholipase L1 (2-acylglycerophosphotidate, n-C18:0) (periplasm), EC 3.1.1.5
   H2O + 1-octadecanoyl-sn-glycerol 3-phosphate -> H+ + Glycerol-3-phosphate + ocdca  (cytosol)

129. palmitoyl-glycerol-3-phosphate O-acyltransferase, EC 2.3.1.15
   Glycerol-3-phosphate + Palmitoyl-CoA -> CoA + 1-hexadecanoyl-sn-glycerol 3-phosphate  (cytosol)

130. Lysophospholipase L1 (2-acylglycerophosphotidate, n-C16:0) (periplasm), EC 3.1.1.5
   H2O + 1-hexadecanoyl-sn-glycerol 3-phosphate -> H+ + Glycerol-3-phosphate + Palmitate  (cytosol)

131. isoheptadecanoyl-glycerol-3-phosphate O-acyltransferase, EC 2.3.1.15
   Glycerol-3-phosphate + fa11coa -> CoA + 1-isoheptadecanoyl-sn-glycerol 3-phosphate  (cytosol)

132. isoheptadecanoyl-1-acylglycerol-3-phosphate O-acyltransferase, EC 2.3.1.51
   fa11coa + 1-isoheptadecanoyl-sn-glycerol 3-phosphate -> CoA + 1,2-diisoheptadecanoyl-sn-glycerol 3-phosphate  (cytosol)

133. isoheptadecanoyl-phosphatidate cytidylyltransferase, EC 2.7.7.41
   CTP + 1,2-diisoheptadecanoyl-sn-glycerol 3-phosphate <-> PPi + CDP-1,2-diisoheptadecanoylglycerol  (cytosol)

134. isoheptadecanoyl-CDPdiacylglycerol-serine O-phosphatidyltransferase, EC 2.7.8.8
   L-Serine + CDP-1,2-diisoheptadecanoylglycerol -> CMP + H+ + Diisoheptadecanoylphosphatidylserine  (cytosol)

135. anteisoheptadecanoyl-glycerol-3-phosphate O-acyltransferase, EC 2.3.1.15
   Glycerol-3-phosphate + fa12coa -> CoA + 1-anteisoheptadecanoyl-sn-glycerol 3-phosphate  (cytosol)

136. anteisoheptadecanoyl-1-acylglycerol-3-phosphate O-acyltransferase, EC 2.3.1.51
   fa12coa + 1-anteisoheptadecanoyl-sn-glycerol 3-phosphate -> CoA + 1,2-dianteisoheptadecanoyl-sn-glycerol 3-phosphate  (cytosol)

137. anteisoheptadecanoyl-phosphatidate cytidylyltransferase, EC 2.7.7.41
   CTP + 1,2-dianteisoheptadecanoyl-sn-glycerol 3-phosphate <-> PPi + CDP-1,2-dianteisoheptadecanoylglycerol  (cytosol)

138. anteisoheptadecanoyl-CDPdiacylglycerol-serine O-phosphatidyltransferase, EC 2.7.8.8
   L-Serine + CDP-1,2-dianteisoheptadecanoylglycerol -> CMP + H+ + Dianteisoheptadecanoylphosphatidylserine  (cytosol)

139. isotetradecanoyl-glycerol-3-phosphate O-acyltransferase, EC 2.3.1.15
   Glycerol-3-phosphate + fa1coa -> CoA + 1-isotetradecanoyl-sn-glycerol 3-phosphate  (cytosol)

140. isotetradecanoyl-1-acylglycerol-3-phosphate O-acyltransferase, EC 2.3.1.51
   fa1coa + 1-isotetradecanoyl-sn-glycerol 3-phosphate -> CoA + 1,2-diisotetradecanoyl-sn-glycerol 3-phosphate  (cytosol)

141. isotetradecanoyl-phosphatidate cytidylyltransferase, EC 2.7.7.41
   CTP + 1,2-diisotetradecanoyl-sn-glycerol 3-phosphate <-> PPi + CDP-1,2-diisotetradecanoylglycerol  (cytosol)

142. isotetradecanoyl-CDPdiacylglycerol-serine O-phosphatidyltransferase, EC 2.7.8.8
   L-Serine + CDP-1,2-diisotetradecanoylglycerol -> CMP + H+ + Diisotetradecanoylphosphatidylserine  (cytosol)

143. isopentadecanoyl-glycerol-3-phosphate O-acyltransferase, EC 2.3.1.15
   Glycerol-3-phosphate + fa3coa -> CoA + 1-isopentadecanoyl-sn-glycerol 3-phosphate  (cytosol)

144. isopentadecanoyl-1-acylglycerol-3-phosphate O-acyltransferase, EC 2.3.1.51
   fa3coa + 1-isopentadecanoyl-sn-glycerol 3-phosphate -> CoA + 1,2-diisopentadecanoyl-sn-glycerol 3-phosphate  (cytosol)

145. isopentadecanoyl-phosphatidate cytidylyltransferase, EC 2.7.7.41
   CTP + 1,2-diisopentadecanoyl-sn-glycerol 3-phosphate <-> PPi + CDP-1,2-diisopentadecanoylglycerol  (cytosol)

146. isopentadecanoyl-CDPdiacylglycerol-serine O-phosphatidyltransferase, EC 2.7.8.8
   L-Serine + CDP-1,2-diisopentadecanoylglycerol -> CMP + H+ + Diisopentadecanoylphosphatidylserine  (cytosol)

147. anteisopentadecanoyl-glycerol-3-phosphate O-acyltransferase, EC 2.3.1.15
   Glycerol-3-phosphate + fa4coa -> CoA + 1-anteisopentadecanoyl-sn-glycerol 3-phosphate  (cytosol)

148. anteisopentadecanoyl-1-acylglycerol-3-phosphate O-acyltransferase, EC 2.3.1.51
   fa4coa + 1-anteisopentadecanoyl-sn-glycerol 3-phosphate -> CoA + 1,2-dianteisopentadecanoyl-sn-glycerol 3-phosphate  (cytosol)

149. anteisopentadecanoyl-phosphatidate cytidylyltransferase, EC 2.7.7.41
   CTP + 1,2-dianteisopentadecanoyl-sn-glycerol 3-phosphate <-> PPi + CDP-1,2-dianteisopentadecanoylglycerol  (cytosol)

150. anteisopentadecanoyl-CDPdiacylglycerol-serine O-phosphatidyltransferase, EC 2.7.8.8
   L-Serine + CDP-1,2-dianteisopentadecanoylglycerol -> CMP + H+ + Dianteisopentadecanoylphosphatidylserine  (cytosol)

151. isohexadecanoyl-glycerol-3-phosphate O-acyltransferase, EC 2.3.1.15
   Glycerol-3-phosphate + fa6coa -> CoA + 1-isohexadecanoyl-sn-glycerol 3-phosphate  (cytosol)

152. isohexadecanoyl-1-acylglycerol-3-phosphate O-acyltransferase, EC 2.3.1.51
   fa6coa + 1-isohexadecanoyl-sn-glycerol 3-phosphate -> CoA + 1,2-diisohexadecanoyl-sn-glycerol 3-phosphate  (cytosol)

153. isohexadecanoyl-phosphatidate cytidylyltransferase, EC 2.7.7.41
   CTP + 1,2-diisohexadecanoyl-sn-glycerol 3-phosphate <-> PPi + CDP-1,2-diisohexadecanoylglycerol  (cytosol)

154. isohexadecanoyl-CDPdiacylglycerol-serine O-phosphatidyltransferase, EC 2.7.8.8
   L-Serine + CDP-1,2-diisohexadecanoylglycerol -> CMP + H+ + Diisohexadecanoylphosphatidylserine  (cytosol)

155. palmitoyl-1-acylglycerol-3-phosphate O-acyltransferase, EC 2.3.1.51
   Palmitoyl-CoA + 1-hexadecanoyl-sn-glycerol 3-phosphate -> CoA + 1,2-dihexadecanoyl-sn-glycerol 3-phosphate  (cytosol)

156. Phospholipase A2 (phosphatidate, n-C16:0) (periplasm), EC 3.1.1.4
   H2O + 1,2-dihexadecanoyl-sn-glycerol 3-phosphate -> H+ + Palmitate + 1-hexadecanoyl-sn-glycerol 3-phosphate  (cytosol)